BPE_RA9 (Devlin-Moyer/macaw): L-arginine biosynthesis I (via L-ornithine)
Organism: an organism or community that the file does not name
4 reactions and 5 genes.

1. carbamoyl phosphate synthase;carbamoyl-phosphate synthetase;glutamine-dependent carbamoyl-phosphate synthase;carbamoyl-phosphate synthase (glutamine-hydrolysing);carbamoyl phosphate synthetase, EC 6.3.5.5
   2 ATP + L-glutamine + hydrogencarbonate + H2O → 2 ADP + carbamoyl phosphate + L-glutamate + 2 H+ + phosphate  (system)
   Genes: BP1452 or BP1453

2. ornithine carbamoyltransferase;ornithine carbamoyltransferase, catabolic;L-ornithine carbamoyltransferase, EC 2.1.3.3
   carbamoyl phosphate + L-ornithine ⇌ L-citrulline + H+ + phosphate  (system)
   Genes: BP3538

3. argininosuccinate synthase;arginosuccinate synthetase, EC 6.3.4.5
   ATP + L-aspartate + L-citrulline → AMP + L-arginino-succinate + diphosphate + H+  (system)
   Genes: BP3537

4. argininosuccinate lyase;argininosuccinase, EC 4.3.2.1
   L-arginino-succinate ⇌ L-arginine + fumarate  (system)
   Genes: BP2702

Genes: BP1452, BP1453, BP2702, BP3538, BP3537